ecoli_k12-draft (kshitijtandon/fisabio-gapseq-workshop): oleate biosynthesis III (cyanobacteria)
Organism: an organism or community that the file does not name
34 reactions and 3 genes.

1. Acyl-CoA:2-acyl-sn-glycerol-3-phosphate O-acyltransferase, EC 2.3.1.51
   Acyl-CoA + 2-Acyl-sn-glycerol 3-phosphate => H+ + CoA + 1,2-diacyl-sn-glycerol 3-phosphate  (cytosol)
   Genes: NP_417490.1
   KEGG R02242; MetaNetX MNXR107401

2. Acyl-CoA:sn-glycerol-3-phosphate 2-O-acyltransferase, EC 2.3.1.15
   Glycerol-3-phosphate + Acyl-CoA => CoA + 2-Acyl-sn-glycerol 3-phosphate  (cytosol)
   Genes: NP_417531.1 or NP_418465.4
   KEGG R06872; MetaNetX MNXR110603

3. 1-tetradecanoyl-sn-glycerol 3-phosphate O-acyltransferase (n-C12:0), EC 2.3.1.51
   H+ + Dodecanoyl-ACP + 1-dodecanoyl-sn-glycerol 3-phosphate => ACP + 1,2-didodecanoyl-sn-glycerol 3-phosphate  (cytosol)
   Genes: NP_417490.1

4. 1-tetradecanoyl-sn-glycerol 3-phosphate O-acyltransferase (n-C14:0), EC 2.3.1.51
   H+ + Myristoyl-ACP + 1-tetradecanoyl-sn-glycerol 3-phosphate <=> ACP + 1,2-ditetradecanoyl-sn-glycerol 3-phosphate  (cytosol)
   Genes: NP_417490.1
   MetaNetX MNXR120588

5. glycerol-3-phosphate acyltransferase (C14:0), EC 2.3.1.15
   Glycerol-3-phosphate + Myristoyl-ACP <=> ACP + 1-tetradecanoyl-sn-glycerol 3-phosphate  (cytosol)
   Genes: NP_417531.1 or NP_418465.4
   MetaNetX MNXR120583

6. myristoyl-1-acylglycerol-3-phosphate O-acyltransferase, EC 2.3.1.51
   H+ + Myristoyl-CoA + 1-tetradecanoyl-sn-glycerol 3-phosphate => CoA + 1,2-ditetradecanoyl-sn-glycerol 3-phosphate  (cytosol)
   Genes: NP_417490.1
   MetaNetX MNXR120587

7. 1-tetradec-7-enoyl-sn-glycerol 3-phosphate O-acyltransferase (n-C14:1), EC 2.3.1.51
   Tetradecenoyl-ACP + 1-tetradec-7-enoyl-sn-glycerol 3-phosphate => ACP + 1,2-ditetradec-7-enoyl-sn-glycerol 3-phosphate  (cytosol)
   Genes: NP_417490.1

8. 1-hexadecanoyl-sn-glycerol 3-phosphate O-acyltransferase (n-C16:0), EC 2.3.1.51
   Palmitoyl-ACP + 1-hexadecanoyl-sn-glycerol 3-phosphate => ACP + 1,2-dihexadecanoyl-sn-glycerol 3-phosphate  (cytosol)
   Genes: NP_417490.1

9. 1-hexadec-7-enoyl-sn-glycerol 3-phosphate O-acyltransferase (n-C16:1), EC 2.3.1.51
   Hexadecenoyl-ACP + 1-hexadec-9-enoyl-sn-glycerol 3-phosphate => ACP + 1,2-dihexadec-9-enoyl-sn-glycerol 3-phosphate  (cytosol)
   Genes: NP_417490.1

10. 1-octadecanoyl-sn-glycerol 3-phosphate O-acyltransferase (n-C18:0), EC 2.3.1.51
   H+ + Octadecanoyl-ACP + 1-octadecanoyl-sn-glycerol 3-phosphate => ACP + 1,2-dioctadecanoyl-sn-glycerol 3-phosphate  (cytosol)
   Genes: NP_417490.1

11. 1-octadec-7-enoyl-sn-glycerol 3-phosphate O-acyltransferase (n-C18:1), EC 2.3.1.51
   Octadecenoyl-ACP + 1-octadec-11-enoyl-sn-glycerol 3-phosphate => ACP + 1,2-dioctadec-11-enoyl-sn-glycerol 3-phosphate  (cytosol)
   Genes: NP_417490.1

12. glycerol-3-phosphate acyltransferase (C12:0), EC 2.3.1.15
   Glycerol-3-phosphate + Dodecanoyl-ACP => ACP + 1-dodecanoyl-sn-glycerol 3-phosphate  (cytosol)
   Genes: NP_417531.1 or NP_418465.4

13. glycerol-3-phosphate acyltransferase (C14:1), EC 2.3.1.15
   H+ + Glycerol-3-phosphate + Tetradecenoyl-ACP => ACP + 1-tetradec-7-enoyl-sn-glycerol 3-phosphate  (cytosol)
   Genes: NP_417531.1 or NP_418465.4

14. glycerol-3-phosphate acyltransferase (C16:0), EC 2.3.1.15
   H+ + Glycerol-3-phosphate + Palmitoyl-ACP => ACP + 1-hexadecanoyl-sn-glycerol 3-phosphate  (cytosol)
   Genes: NP_417531.1 or NP_418465.4

15. glycerol-3-phosphate: acyl-coa acyltransferase (16:0), EC 2.3.1.15
   CoA + 1-hexadecanoyl-sn-glycerol 3-phosphate => H+ + Glycerol-3-phosphate + Palmitoyl-CoA  (cytosol)
   Genes: NP_417531.1 or NP_418465.4

16. glycerol-3-phosphate acyltransferase (C16:1), EC 2.3.1.15
   H+ + Glycerol-3-phosphate + Hexadecenoyl-ACP => ACP + 1-hexadec-9-enoyl-sn-glycerol 3-phosphate  (cytosol)
   Genes: NP_417531.1 or NP_418465.4

17. glycerol-3-phosphate acyltransferase (C18:0), EC 2.3.1.15
   Glycerol-3-phosphate + Octadecanoyl-ACP => ACP + 1-octadecanoyl-sn-glycerol 3-phosphate  (cytosol)
   Genes: NP_417531.1 or NP_418465.4

18. stearoyl-1-acylglycerol-3-phosphate O-acyltransferase, EC 2.3.1.51
   H+ + 1-octadecanoyl-sn-glycerol 3-phosphate + strcoa => CoA + 1,2-dioctadecanoyl-sn-glycerol 3-phosphate  (cytosol)
   Genes: NP_417490.1

19. glycerol-3-phosphate acyltransferase (C18:1), EC 2.3.1.15
   H+ + Glycerol-3-phosphate + Octadecenoyl-ACP => ACP + 1-octadec-11-enoyl-sn-glycerol 3-phosphate  (cytosol)
   Genes: NP_417531.1 or NP_418465.4

20. myristoyl-glycerol-3-phosphate O-acyltransferase, EC 2.3.1.15
   Glycerol-3-phosphate + Myristoyl-CoA => CoA + 1-tetradecanoyl-sn-glycerol 3-phosphate  (cytosol)
   Genes: NP_417531.1 or NP_418465.4

21. acyl-CoA:sn-glycerol-3-phosphate 1-O-acyltransferase, EC 2.3.1.15
   Glycerol-3-phosphate + strcoa => CoA + 1-octadecanoyl-sn-glycerol 3-phosphate  (cytosol)
   Genes: NP_417531.1 or NP_418465.4

22. isoheptadecanoyl-glycerol-3-phosphate O-acyltransferase, EC 2.3.1.15
   Glycerol-3-phosphate + fa11coa => CoA + 1-isoheptadecanoyl-sn-glycerol 3-phosphate  (cytosol)
   Genes: NP_417531.1 or NP_418465.4

23. isoheptadecanoyl-1-acylglycerol-3-phosphate O-acyltransferase, EC 2.3.1.51
   fa11coa + 1-isoheptadecanoyl-sn-glycerol 3-phosphate => H+ + CoA + 1,2-diisoheptadecanoyl-sn-glycerol 3-phosphate  (cytosol)
   Genes: NP_417490.1

24. anteisoheptadecanoyl-glycerol-3-phosphate O-acyltransferase, EC 2.3.1.15
   Glycerol-3-phosphate + fa12coa => CoA + 1-anteisoheptadecanoyl-sn-glycerol 3-phosphate  (cytosol)
   Genes: NP_417531.1 or NP_418465.4

25. anteisoheptadecanoyl-1-acylglycerol-3-phosphate O-acyltransferase, EC 2.3.1.51
   fa12coa + 1-anteisoheptadecanoyl-sn-glycerol 3-phosphate => H+ + CoA + 1,2-dianteisoheptadecanoyl-sn-glycerol 3-phosphate  (cytosol)
   Genes: NP_417490.1

26. isotetradecanoyl-glycerol-3-phosphate O-acyltransferase, EC 2.3.1.15
   Glycerol-3-phosphate + fa1coa => CoA + 1-isotetradecanoyl-sn-glycerol 3-phosphate  (cytosol)
   Genes: NP_417531.1 or NP_418465.4

27. isotetradecanoyl-1-acylglycerol-3-phosphate O-acyltransferase, EC 2.3.1.51
   fa1coa + 1-isotetradecanoyl-sn-glycerol 3-phosphate => H+ + CoA + 1,2-diisotetradecanoyl-sn-glycerol 3-phosphate  (cytosol)
   Genes: NP_417490.1

28. isopentadecanoyl-glycerol-3-phosphate O-acyltransferase, EC 2.3.1.15
   Glycerol-3-phosphate + fa3coa => CoA + 1-isopentadecanoyl-sn-glycerol 3-phosphate  (cytosol)
   Genes: NP_417531.1 or NP_418465.4

29. isopentadecanoyl-1-acylglycerol-3-phosphate O-acyltransferase, EC 2.3.1.51
   fa3coa + 1-isopentadecanoyl-sn-glycerol 3-phosphate => H+ + CoA + 1,2-diisopentadecanoyl-sn-glycerol 3-phosphate  (cytosol)
   Genes: NP_417490.1

30. anteisopentadecanoyl-glycerol-3-phosphate O-acyltransferase, EC 2.3.1.15
   Glycerol-3-phosphate + fa4coa => CoA + 1-anteisopentadecanoyl-sn-glycerol 3-phosphate  (cytosol)
   Genes: NP_417531.1 or NP_418465.4

31. anteisopentadecanoyl-1-acylglycerol-3-phosphate O-acyltransferase, EC 2.3.1.51
   fa4coa + 1-anteisopentadecanoyl-sn-glycerol 3-phosphate => H+ + CoA + 1,2-dianteisopentadecanoyl-sn-glycerol 3-phosphate  (cytosol)
   Genes: NP_417490.1

32. isohexadecanoyl-glycerol-3-phosphate O-acyltransferase, EC 2.3.1.15
   Glycerol-3-phosphate + fa6coa => CoA + 1-isohexadecanoyl-sn-glycerol 3-phosphate  (cytosol)
   Genes: NP_417531.1 or NP_418465.4

33. isohexadecanoyl-1-acylglycerol-3-phosphate O-acyltransferase, EC 2.3.1.51
   fa6coa + 1-isohexadecanoyl-sn-glycerol 3-phosphate => H+ + CoA + 1,2-diisohexadecanoyl-sn-glycerol 3-phosphate  (cytosol)
   Genes: NP_417490.1

34. palmitoyl-1-acylglycerol-3-phosphate O-acyltransferase, EC 2.3.1.51
   Palmitoyl-CoA + 1-hexadecanoyl-sn-glycerol 3-phosphate => CoA + 1,2-dihexadecanoyl-sn-glycerol 3-phosphate  (cytosol)
   Genes: NP_417490.1

Genes: NP_417490.1, NP_417531.1, NP_418465.4